One subsystem of Generated from BioCyc Pathway/Genome Database (bioasp/shogen), a genome-scale metabolic model of an organism or community that the file does not name: 7 reactions.
The model file names no subsystems; reactions are grouped by the subsystem or pathway that their identifiers have in BiGG, VMH, KEGG or MetaCyc, so a group may be only a fragment of its pathway.

reaction | equation | compartment | EC | gene rule | PMID
alpha-D-Glucose 1-phosphate 1,6-phosphomutase | alpha-D-glucose 1-phosphate: C6H11O9P <=> alpha-D-glucose 6-phosphate: C6H11O9P | CCO-CYTOSOL | - | - | -
GDPmannose 4,6-hydro-lyase | GDP-alpha-D-mannose: C16H23N5O16P2 => H2O: H2O + GDP-4-dehydro-6-deoxy-alpha-D-mannose: C16H21N5O15P2 | CCO-CYTOSOL | - | - | -
UDPglucose:NAD+ oxidoreductase | UDP-D-glucose: C15H22N2O17P2 + H2O: H2O + 2 NAD+: C21H26N7O14P2 => 3 H+: H + 2 NADH: C21H27N7O14P2 + UDP-alpha-D-glucuronate: C15H19N2O18P2 | CCO-CYTOSOL | - | - | -
UTP:alpha-D-glucose-1-phosphate uridylyltransferase | H+: H + alpha-D-glucose 1-phosphate: C6H11O9P + UTP: C9H11N2O15P3 => UDP-D-glucose: C15H22N2O17P2 + diphosphate: HO7P2 | CCO-CYTOSOL | - | - | -
UDPglucose 4-epimerase | UDP-D-glucose: C15H22N2O17P2 <=> UDP-alpha-D-galactose: C15H22N2O17P2 | CCO-CYTOSOL | - | - | -
D-Mannose 6-phosphate 1,6-phosphomutase | alpha-D-mannose 1-phosphate: C6H11O9P <=> alpha-D-mannose-6-phosphate: C6H11O9P | CCO-CYTOSOL | - | - | -
D-mannose-6-phosphate aldose-ketose-isomerase | alpha-D-mannose-6-phosphate: C6H11O9P <=> D-fructose 6-phosphate: C6H11O9P | CCO-CYTOSOL | - | - | -

Subsystem: colanic acid building blocks biosynthesis